I46 (AGStecher/OMM12-Resource): pyrimidine ribonucleosides degradation
Organism: [Clostridium] innocuum
5 reactions and 1 gene.

reaction | equation | compartment | EC | gene rule | PMID
rxn01368_c0: Cytidine aminohydrolase | H2O + H+ + Cytidine => NH3 + Uridine | cytosol | 3.5.4.5, 3.5.4.14 | - | -
rxn01366_c0: Uridine:phosphate alpha-D-ribosyltransferase | Phosphate + Uridine <=> Uracil + Ribose 1-phosphate | cytosol | 2.4.2.2, 2.4.2.3 | QQR26504_1 | -
rxn11757_c0: 5-fluorouridine:phosphate alpha-D-ribosyltransferase | Ribose 1-phosphate + 5-FU <=> Phosphate + 5-Fluorouridine | cytosol | 2.4.2.2, 2.4.2.3 | QQR26504_1 | -
rxn01800_c0: Deoxycytidine aminohydrolase | H2O + H+ + Deoxycytidine => NH3 + Deoxyuridine | cytosol | 3.5.4.5, 3.5.4.14 | - | -
rxn11749_c0: 5'-deoxy-5-fluorocytidine aminohydrolase | H2O + H+ + 5'-Deoxy-5-fluorocytidine => NH3 + Doxifluridine | cytosol | 3.5.4.5, 3.5.4.14 | - | -